A KEGG organism pathway
Organism: Streptomyces lydicus 103 (Prokaryotes > Bacteria > Actinomycetota > Streptomyces)
Genes are placed on KEGG's reference pathway by orthology. The organism may not use every step.

Reaction sequence 1
1. GDP-mannose => GDP-4-dehydro-6-deoxy-D-mannose. GDP-mannose <=> GDP-4-dehydro-6-deoxy-D-mannose + H2O (R00888, EC 4.2.1.47). Catalysed by GDPmannose 4,6-dehydratase: SL103_19545.
2. GDP-4-dehydro-6-deoxy-D-mannose => GDP-L-fucose. GDP-L-fucose + NADP+ <=> GDP-4-dehydro-6-deoxy-D-mannose + NADPH + H+ (R05692, EC 1.1.1.271). Catalysed by GDP-L-fucose synthase: SL103_19540.

Reaction sequence 2 (genes listed for only part of it)
1. D-Glucose 1-phosphate => dTDP-glucose. dTTP + D-Glucose 1-phosphate <=> Diphosphate + dTDP-glucose (R02328, EC 2.7.7.24). Catalysed by glucose-1-phosphate thymidylyltransferase: SL103_12545.
2. dTDP-glucose => dTDP-4-oxo-6-deoxy-D-glucose. dTDP-glucose <=> dTDP-4-oxo-6-deoxy-D-glucose + H2O (R06513, EC 4.2.1.46). Catalysed by dTDP-glucose 4,6-dehydratase: SL103_12550.
3. dTDP-4-oxo-6-deoxy-D-glucose => dTDP-4-dehydro-beta-L-rhamnose. Reaction R06514. No gene is listed for this step.
4. dTDP-4-dehydro-beta-L-rhamnose => dTDP-L-rhamnose. dTDP-L-rhamnose + NADP+ <=> dTDP-4-dehydro-beta-L-rhamnose + NADPH + H+ (R02777, EC 1.1.1.133). Catalysed by dTDP-4-dehydrorhamnose reductase: SL103_16840.

Further reactions
UDP-glucose => UDP-glucuronate. UDP-glucose + H2O + 2 NAD+ <=> UDP-glucuronate + 2 NADH + 2 H+ (R00286, EC 1.1.1.22). Catalysed by UDPglucose 6-dehydrogenase: SL103_04090.
N-Acetyl-D-mannosamine 6-phosphate <=> N-Acetylneuraminate 9-phosphate. N-Acetylneuraminate 9-phosphate + Orthophosphate <=> N-Acetyl-D-mannosamine 6-phosphate + Phosphoenolpyruvate + H2O (R04435, EC 2.5.1.56). Catalysed by N-acetylneuraminate synthase: SL103_31275.
UDP-N-acetyl-alpha-D-glucosamine => UDP-N-acetyl-2-amino-2-deoxy-D-glucuronate. UDP-N-acetyl-alpha-D-glucosamine + 2 NAD+ + H2O <=> UDP-N-acetyl-2-amino-2-deoxy-D-glucuronate + 2 NADH + 2 H+ (R00421, EC 1.1.1.136). Catalysed by UDP-N-acetyl-D-glucosamine dehydrogenase: SL103_02540.
N-Acetyl-D-mannosamine => N-Acetylneuraminate. N-Acetylneuraminate + Orthophosphate <=> N-Acetyl-D-mannosamine + Phosphoenolpyruvate + H2O (R01804, EC 2.5.1.56). Catalysed by N-acetylneuraminate synthase: SL103_31275.
D-Mannose 1-phosphate <=> GDP-mannose. GTP + D-Mannose 1-phosphate <=> Diphosphate + GDP-mannose (R00885, EC 2.7.7.13). Catalysed by mannose-1-phosphate guanylyltransferase: SL103_04155; mannose-1-phosphate guanylyltransferase / phosphomannomutase: SL103_13740.
D-Glucose 1-phosphate <=> UDP-glucose. UTP + D-Glucose 1-phosphate <=> Diphosphate + UDP-glucose (R00289, EC 2.7.7.9). Catalysed by UTP--glucose-1-phosphate uridylyltransferase: SL103_03345.
N-Acetyl-alpha-D-glucosamine 1-phosphate => UDP-N-acetyl-alpha-D-glucosamine. UTP + N-Acetyl-alpha-D-glucosamine 1-phosphate <=> Diphosphate + UDP-N-acetyl-alpha-D-glucosamine (R00416, EC 2.7.7.23). Catalysed by bifunctional UDP-N-acetylglucosamine pyrophosphorylase / glucosamine-1-phosphate N-acetyltransferase: SL103_03675.

Compounds on the reference map, across all species
UDP-glucose; UDP-N-acetyl-alpha-D-glucosamine; GDP-mannose; D-Glucose 1-phosphate; CMP-N-acetylneuraminate; UDP-glucuronate; D-Ribulose 5-phosphate; UDP-N-acetyl-D-galactosamine; N-Acetylneuraminate; D-Mannose 6-phosphate; GDP-L-fucose; CDP-glucose; D-Mannose 1-phosphate; N-Acetyl-D-mannosamine; dTDP-4-dehydro-beta-L-rhamnose; dTDP-glucose; Ferricytochrome b5; Ferrocytochrome b5; D-Arabinose 5-phosphate; UDP-N-acetyl-D-mannosamine; 3-Deoxy-D-manno-octulosonate; CDP-4-dehydro-6-deoxy-D-glucose; GDP-4-dehydro-6-deoxy-D-mannose; CDP-abequose; UDP-L-rhamnose; UDP-L-iduronate; GDP-6-deoxy-D-talose; GDP-6-deoxy-D-mannose; dTDP-6-deoxy-beta-L-talose; dTDP-L-rhamnose; N-Glycoloyl-neuraminate; CDP-3,6-dideoxy-D-glucose; CDP-3,6-dideoxy-D-mannose; CMP-N-glycoloylneuraminate; UDP-4-dehydro-6-deoxy-D-glucose; CMP-3-deoxy-D-manno-octulosonate; N-Acetyl-D-mannosamine 6-phosphate; dTDP-4-amino-4,6-dideoxy-D-glucose; CDP-4-dehydro-3,6-dideoxy-D-glucose; dTDP-4-amino-4,6-dideoxy-D-galactose; 3-Deoxy-D-manno-octulosonate 8-phosphate; N-Acetyl-alpha-D-glucosamine 1-phosphate; UDP-N-acetyl-2-amino-2-deoxy-D-glucuronate; UDP-2-acetamido-4-dehydro-2,6-dideoxyglucose; UDP-2-acetamido-4-amino-2,4,6-trideoxy-alpha-D-glucose; Sedoheptulose 7-phosphate; dTDP-4-acetamido-4,6-dideoxy-D-glucose; UDP-N-acetyl-D-mannosaminouronate; N-Acetylneuraminate 9-phosphate; ADP-D-glycero-beta-D-manno-heptose; ADP-L-glycero-beta-D-manno-heptose; dTDP-D-fucose; D-glycero-beta-D-manno-Heptose 7-phosphate; D-glycero-beta-D-manno-Heptose 1-phosphate; D-glycero-beta-D-manno-Heptose 1,7-bisphosphate; dTDP-4-oxo-6-deoxy-D-glucose; dTDP-3-oxo-6-deoxy-D-glucose; dTDP-3-amino-3,6-dideoxy-D-glucose; UDP-N-acetyl-D-galactosaminuronic acid; UDP-L-Ara4N; UDP-L-Ara4FN; UDP-L-Ara4O; Undecaprenyl phosphate alpha-L-Ara4FN; Undecaprenyl phosphate alpha-L-Ara4N; CDP-4-dehydro-3,6-dideoxy-D-glucose epimer; CDP-ascarylose; UDP-4-keto-rhamnose; UDP-2,3-diacetamido-2,3-dideoxy-alpha-D-glucuronate; UDP-2,3-diacetamido-2,3-dideoxy-alpha-D-mannuronate; UDP-2-acetamido-2,6-dideoxy-beta-L-arabino-hexos-4-ulose; D-glycero-alpha-D-manno-Heptose 7-phosphate; D-glycero-alpha-D-manno-Heptose 1,7-bisphosphate; D-glycero-alpha-D-manno-Heptose 1-phosphate; GDP-D-glycero-alpha-D-manno-heptose; dTDP-3-amino-3,6-dideoxy-alpha-D-galactopyranose; dTDP-3-dehydro-6-deoxy-alpha-D-galactopyranose; UDP-4-amino-4,6-dideoxy-N-acetyl-beta-L-altrosamine; UDP-2,4-bis(acetamido)-2,4,6-trideoxy-beta-L-altropyranose; 2,4-Bis(acetamido)-2,4,6-trideoxy-beta-L-altropyranose; Pseudaminic acid; CMP-pseudaminic acid; dTDP-3-acetamido-3,6-dideoxy-alpha-D-galactopyranose; UDP-N,N'-diacetylbacillosamine; UDP-2-acetamido-3-amino-2,3-dideoxy-alpha-D-glucuronate; UDP-2-acetamido-2-deoxy-alpha-D-ribo-hex-3-uluronate; dTDP-4-acetamido-4,6-dideoxy-alpha-D-galactose; N,N'-Diacetyllegionaminate; CMP-N,N'-diacetyllegionaminate; 2,4-Diacetamido-2,4,6-trideoxy-D-mannopyranose; GDP-4-dehydro-3,6-dideoxy-alpha-D-mannose; GDP-beta-L-colitose; GDP-4-amino-4,6-dideoxy-alpha-D-mannose; GDP-4-acetamido-4,6-dideoxy-alpha-D-mannose; dTDP-alpha-D-fucofuranose; UDP-2-acetamido-2,6-dideoxy-beta-L-talose; UDP-2-acetamido-2,6-dideoxy-beta-L-lyxo-4-hexulose; UDP-N-acetyl-beta-L-fucosamine; 3-Deoxy-D-glycero-D-galacto-non-2-ulopyranosonate; 3-Deoxy-D-glycero-D-galacto-non-2-ulopyranosonate 9-phosphate; CMP-3-deoxy-D-glycero-D-galacto-non-2-ulopyranosonate; UDP-2-acetamido-2-deoxy-alpha-D-galacturonamide; UDP-2,3-dideoxy-2-acetamido-3-acetamidino-alpha-D-mannuronic acid; UDP-2-acetamido-4-(D-alanylamino)-2,4,6-trideoxy-alpha-D-glucopyranose; UDP-2-acetamido-4-(D-alanylamino)-2,4,6-trideoxy-alpha-D-mannopyranose; 2-Acetamido-4-(D-alanylamino)-2,4,6-trideoxy-D-mannopyranose; 5-N-Acetyl-7-N-(D-alanyl)-legionaminic acid; CMP-5-N-acetyl-7-N-(D-alanyl)-legionaminic acid; UDP-2,4-diacetamido-2,4,6-trideoxy-beta-L-idose; UDP-2,4-diacetamido-2,4,6-trideoxy-beta-L-gulose; 2,4-Diacetamido-2,4,6-trideoxy-beta-L-gulose; 5,7-Diacetamido-3,5,7,9-tetradeoxy-L-glycero-D-galacto-non-2-ulosonic acid; CMP-5,7-diacetamido-3,5,7,9-tetradeoxy-L-glycero-D-galacto-non-2-ulosonic acid; dTDP-3-acetamido-3,6-dideoxy-alpha-D-glucose; UDP-2-acetamido-2,6-dideoxy-alpha-D-galactose; UDP-2-acetamido-2,6-dideoxy-alpha-D-glucose; UDP-2,6-dideoxy-2-acetamidino-beta-L-galactose; UDP-4-amino-4,6-dideoxy-N-acetyl-beta-L-idosamine; GDP-N-formyl-alpha-D-perosamine; UDP-2-acetamido-4-amino-2,4,6-trideoxy-D-galactose; UDP-2-acetamido-2-deoxy-L-altruronic acid; UDP-N-acetyl-alpha-D-xylosamine; UDP-yelosamine

The pathway described above: O-Antigen nucleotide sugar biosynthesis - Streptomyces lydicus 103
KEGG pathway slc00541
Class: Metabolism > Glycan biosynthesis and metabolism

Modules complete in this genome
GDP-L-Fuc biosynthesis, GDP-Man => GDP-L-Fuc (M01016)
GDP-D-Rha4N biosynthesis, Fru-6P => GDP-D-Rha4N (M01006)

Related pathways
Pentose phosphate pathway; Fructose and mannose metabolism; Amino sugar and nucleotide sugar metabolism
